bin81.mdl (vicru93/Community-scale-metabolic-modelling-in-AD): Inorganic Ion Transport and Metabolism
Organism: an organism or community that the file does not name
5 reactions and 15 genes.
The model file names no subsystems; reactions are grouped by the subsystem or pathway that their identifiers have in BiGG, VMH, KEGG or MetaCyc, so a group may be only a fragment of its pathway.

1. phosphate-transporting ATPase (rxn05145_c0), EC 3.6.3.27, 7.3.2.1
   H2O [cytosol] + ATP [cytosol] + Phosphate [extracellular space] → ADP [cytosol] + 2 Phosphate [cytosol] + H+ [cytosol]
   Genes: (bin81.fa_assembly.RAST.CDS.1566_mRNA and bin81.fa_assembly.RAST.CDS.1564_mRNA and bin81.fa_assembly.RAST.CDS.1565_mRNA and bin81.fa_assembly.RAST.CDS.1566 and bin81.fa_assembly.RAST.CDS.1567_mRNA and bin81.fa_assembly.RAST.CDS.1565 and bin81.fa_assembly.RAST.CDS.1564 and bin81.fa_assembly.RAST.CDS.1567) or (bin81.fa_assembly.RAST.CDS.1975_mRNA and bin81.fa_assembly.RAST.CDS.1975 and bin81.fa_assembly.RAST.CDS.849_mRNA and bin81.fa_assembly.RAST.CDS.849)
   MetaNetX MNXR102870

2. Copper-transporting ATPase (rxn05528_c0), EC 3.6.3.4, 3.6.3.-
   H2O [cytosol] + ATP [cytosol] + Cu2+ [cytosol] → ADP [cytosol] + Phosphate [cytosol] + Cu2+ [extracellular space] + H+ [cytosol]
   Genes: bin81.fa_assembly.RAST.CDS.1514 and bin81.fa_assembly.RAST.CDS.1562 and bin81.fa_assembly.RAST.CDS.3
   MetaNetX MNXR96950

3. Mercury (Hg+2) ABC transporter (periplasm) (rxn08715_c0)
   H2O [cytosol] + ATP [cytosol] + Hg2+ [cytosol] → ADP [cytosol] + Phosphate [cytosol] + H+ [cytosol] + Hg2+ [extracellular space]
   Genes: bin81.fa_assembly.RAST.CDS.1514 and bin81.fa_assembly.RAST.CDS.1562 and bin81.fa_assembly.RAST.CDS.3
   MetaNetX MNXR100623

4. enterobactin Fe(III) binding (spontaneous) (rxn08502_e0)
   Enterobactin + fe3 ⇌ Fe-enterochlin  (extracellular space)
   MetaNetX MNXR135812

5. Chloride/proton antiport (rxn08233_c0)
   H+ [cytosol] + 2 Cl- [extracellular space] → H+ [extracellular space] + 2 Cl- [cytosol]
   MetaNetX MNXR96796

Genes: bin81.fa_assembly.RAST.CDS.1566_mRNA, bin81.fa_assembly.RAST.CDS.1564_mRNA, bin81.fa_assembly.RAST.CDS.1565_mRNA, bin81.fa_assembly.RAST.CDS.1566, bin81.fa_assembly.RAST.CDS.1567_mRNA, bin81.fa_assembly.RAST.CDS.1565, bin81.fa_assembly.RAST.CDS.1564, bin81.fa_assembly.RAST.CDS.1567, bin81.fa_assembly.RAST.CDS.1975_mRNA, bin81.fa_assembly.RAST.CDS.1975, bin81.fa_assembly.RAST.CDS.849_mRNA, bin81.fa_assembly.RAST.CDS.849, bin81.fa_assembly.RAST.CDS.1514, bin81.fa_assembly.RAST.CDS.1562, bin81.fa_assembly.RAST.CDS.3